One subsystem of 2014_05_23_models_and_deads (marichards/methanococcus), a genome-scale metabolic model of an organism or community that the file does not name: 10 reactions and 5 genes.
The model file names no subsystems; reactions are grouped by the subsystem or pathway that their identifiers have in BiGG, VMH, KEGG or MetaCyc, so a group may be only a fragment of its pathway.

- 3 PPi + all-trans-Hexaprenyl_diphosphate => 3 Isopentenyldiphosphate + Farnesyldiphosphate in the cytosol. Hexaprenyl-pyrophosphate-synthase (EC 2.5.1.83), no gene assigned.
- Isopentenyldiphosphate + Farnesyldiphosphate => PPi + Geranylgeranyl_diphosphate in the cytosol. trans,trans-Farnesyl-diphosphate:isopentenyl-diphosphate (EC 2.5.1.29), encoded by mmp0045.
- Isopentenyldiphosphate + Geranyldiphosphate <=> PPi + Farnesyldiphosphate in the cytosol. Geranyl-diphosphate:isopentenyl-diphosphate geranyltrans-transferase (EC 2.5.1.10), encoded by mmp0045 and mmp0045 and mmp0045.
- 7 Isopentenyldiphosphate + trans_trans_cis-Geranylgeranyl_diphosphate => 7 PPi + Bactoprenyl_diphosphate in the cytosol. di-trans,poly-cis-Decaprenyl-diphosphate:isopentenyl-diphosphate (EC 2.5.1.31), encoded by mmp1345.
- Isopentenyldiphosphate <=> DMAPP in the cytosol. Isopentenyl-diphosphate delta3-delta2-isomerase (EC 5.3.3.2), encoded by mmp0043.
- Isopentenyldiphosphate + DMAPP <=> PPi + Geranyldiphosphate in the cytosol. Dimethylallyl-diphosphate:isopentenyl-diphosphate (EC 2.5.1.1), encoded by mmp0045 and mmp0045 and mmp0045.
- 2 H + 2 NADPH + HMG-CoA => CoA + 2 NADP + Mevalonic_acid in the cytosol. (R)-Mevalonate:NADP+ oxidoreductase (CoA acylating) (EC 1.1.1.34), encoded by mmp0087.
- ATP + Mevalonic_acid <=> ADP + 5-phosphomevalonate in the cytosol. ATP:(R)-mevalonate 5-phosphotransferase (EC 2.7.1.36), encoded by mmp1335.
- ATP + 5-phosphomevalonate => ADP + 5-diphosphomevalonate in the cytosol. ATP:(R)-5-phosphomevalonate phosphotransferase (EC 2.7.4.2), encoded by mmp1335.
- ATP + 5-diphosphomevalonate => CO2 + Phosphate + ADP + Isopentenyldiphosphate in the cytosol. ATP:(R)-5-diphosphomevalonate carboxy-lyase (dehydrating) (EC 4.1.1.33), no gene assigned.

Genes: mmp0045, mmp1345, mmp1335, mmp0043, mmp0087

Subsystem: Terpenoid backbone biosynthesis